Path2Models BMID000000141658: Nitrogen metabolism
Organism: Pseudomonas fulva (strain 12-X)
18 reactions and 47 genes.
The model assigns no subsystems; reactions are grouped by the KEGG pathway of their KEGG reaction, so a group may be only a fragment of its pathway. Arrows are two-way because the pipeline did not curate directions.

1. L-Glutamate:ammonia ligase (ADP-forming), EC 6.3.1.2
   H(+) + L-glutamine zwitterion + ADP + phosphate ⇌ NH4(+) + ATP + L-glutamate  (intracellular)
   Genes: Psefu_0225 or Psefu_0362 or Psefu_0363 or Psefu_1007 or Psefu_1212 or Psefu_1404 or Psefu_3896 or Psefu_4402 or MetaCyc_GHQV_3973_MONOMER
   KEGG R00253

2. L-Glutamate:NADP+ oxidoreductase (transaminating), EC 1.4.1.13
   H(+) + 2-oxoglutarate + L-glutamine zwitterion + NADPH ⇌ NADP(+) + 2 L-glutamate  (intracellular)
   Genes: Psefu_0430 or Psefu_0431 or Psefu_1848 or Psefu_3724 or Psefu_1976 or Psefu_2138 or MetaCyc_GHQV_437_MONOMER
   KEGG R00114

3. L-glutamate:NAD+ oxidoreductase (transaminating), EC 1.4.1.14
   H(+) + NADH(2-) + 2-oxoglutarate + L-glutamine zwitterion ⇌ NAD(+) + 2 L-glutamate  (intracellular)
   Genes: Psefu_0430 or Psefu_0431 or Psefu_1848 or Psefu_3724 or Psefu_1976 or Psefu_2138
   KEGG R00093

4. L-glutamate:NAD+ oxidoreductase (deaminating), EC 1.4.1.2, 1.4.1.3, 1.4.1.4
   H2O + NAD(+) + L-glutamate ⇌ H(+) + NADH(2-) + NH4(+) + 2-oxoglutarate  (intracellular)
   Genes: Psefu_1848 or Psefu_3724 or Psefu_0430 or Psefu_0431 or MetaCyc_GHQV_1878_MONOMER
   KEGG R00243

5. L-Glutamate:NADP+ oxidoreductase (deaminating), EC 1.4.1.13, 1.4.1.2, 1.4.1.3, 1.4.1.4
   H2O + NADP(+) + L-glutamate ⇌ H(+) + NH4(+) + 2-oxoglutarate + NADPH  (intracellular)
   Genes: Psefu_3724 or Psefu_0430 or Psefu_0431 or Psefu_1848 or MetaCyc_GHQV_437_MONOMER or MetaCyc_GHQV_3797_MONOMER
   KEGG R00248

6. L-glutamate:ferredoxin oxidoreductase (transaminating), EC 1.4.7.1
   2 H(+) + 2 reduced ferredoxin + 2-oxoglutarate + L-glutamine zwitterion ⇌ 2 oxidized ferredoxin + 2 L-glutamate  (intracellular)
   Genes: MetaCyc_GHQV_436_MONOMER
   KEGG R00021

7. nitrite:ferredoxin oxidoreductase, EC 1.7.7.2
   nitrite + 2 oxidized ferredoxin + H2O ⇌ 2 reduced ferredoxin + nitrate  (intracellular)
   Genes: Psefu_2938 or Psefu_2939 or Psefu_3354 or MetaCyc_GHQV_2987_MONOMER
   KEGG R00791

8. Ammonia:ferredoxin oxidoreductase, EC 1.7.7.1
   7 H(+) + nitrite + 6 reduced ferredoxin ⇌ NH4(+) + 6 oxidized ferredoxin + 2 H2O  (intracellular)
   Genes: Psefu_0535 or Psefu_0536 or Psefu_3353 or MetaCyc_GHQV_56_MONOMER or MetaCyc_GHQV_555_MONOMER
   KEGG R00790

9. NIRBD-RXN.c, EC 1.6.6.-, 1.7.1.4
   5 H(+) + 3 NADH(2-) + nitrite ⇌ NH4(+) + 2 H2O + 3 NAD(+)  (intracellular)
   Genes: Psefu_0535 or Psefu_0536 or Psefu_3353
   KEGG R00787

10. nitrite:NAD+ oxidoreductase, EC 1.17.3.2, 1.7.1.1, 1.7.1.2
   H(+) + NADH(2-) + nitrate ⇌ nitrite + H2O + NAD(+)  (intracellular)
   Genes: Psefu_2938 or Psefu_2939 or Psefu_3354
   KEGG R00794

11. nitrite:acceptor oxidoreductase, EC 1.7.99.4
   nitrite + H2O + an oxidized electron acceptor ⇌ nitrate + AH2  (intracellular)
   Genes: Psefu_2938 or Psefu_2939 or Psefu_3354 or MetaCyc_GHQV_2987_MONOMER or MetaCyc_GHQV_2989_MONOMER or MetaCyc_GHQV_3284_MONOMER or MetaCyc_GHQV_3424_MONOMER or MetaCyc_GHQV_3878_MONOMER
   KEGG R00798

12. nitrite:NADP+ oxidoreductase, EC 1.7.1.1, 1.7.1.2, 1.7.1.3
   H(+) + nitrate + NADPH ⇌ nitrite + H2O + NADP(+)  (intracellular)
   Genes: Psefu_2938 or Psefu_2939 or Psefu_3354 or MetaCyc_GHQV_2987_MONOMER
   KEGG R00796

13. Nitrite reductase (NAD(P)H), EC 1.7.1.4
   5 H(+) + nitrite + 3 NADPH ⇌ NH4(+) + 2 H2O + 3 NADP(+)  (intracellular)
   Genes: Psefu_0535 or Psefu_0536 or Psefu_3353 or MetaCyc_GHQV_543_MONOMER or MetaCyc_GHQV_542_MONOMER or MetaCyc_GHQV_3423_MONOMER
   KEGG R00789

14. ammonia:ferricytochrome-c oxidoreductase, EC 1.7.2.2
   6 H(+) + nitrite + 6 ferrocytochrome c ⇌ NH4(+) + 2 H2O + 6 ferricytochrome c  (intracellular)
   Genes: Psefu_0535 or Psefu_0536 or Psefu_3353
   KEGG R05712

15. Carbon-dioxide:ammonia ligase (ADP-forming,carbamate-phosphorylating), EC 6.3.4.16
   3 H(+) + carbamoyl phosphate(2-) + 2 ADP + phosphate ⇌ CO(2) + NH4(+) + H2O + 2 ATP  (intracellular)
   Genes: MetaCyc_GHQV_3669_MONOMER
   KEGG R00149

16. carbonate hydro-lyase (carbon-dioxide-forming), EC 1.6.5.4, 4.2.1.1
   H(+) + bicarbonate ⇌ CO(2) + H2O  (intracellular)
   Genes: Psefu_0885 or Psefu_4330 or Psefu_4340 or MetaCyc_GHQV_1396_MONOMER or MetaCyc_GHQV_908_MONOMER or MetaCyc_GHQV_4410_MONOMER or MetaCyc_GHQV_4420_MONOMER
   KEGG R00132, R10092

17. Nitrile aminohydrolase, EC 3.5.5.1, 3.5.5.2, 3.5.5.5, 3.5.5.7
   2 H2O + a nitrile ⇌ NH4(+) + fatty acid anion  (intracellular)
   Genes: MetaCyc_GHQV_1427_MONOMER or MetaCyc_GHQV_1633_MONOMER or MetaCyc_GHQV_3761_MONOMER
   KEGG R00540

18. ethylnitronate:oxygen 2-oxidoreductase (nitrite-forming), EC 1.13.12.16
   H(+) + nitrite + H2O + flavin mononucleotide + acetaldehyde ⇌ FMNH2 + nitroethane + dioxygen  (intracellular)
   Genes: Psefu_3136
   KEGG R00025